One subsystem of NT5048 (franciscozorrilla/melanie_screen_GEMs), a genome-scale metabolic model of an organism or community that the file does not name: 4 reactions and 3 genes.
The model file names no subsystems; reactions are grouped by the subsystem or pathway that their identifiers have in BiGG, VMH, KEGG or MetaCyc, so a group may be only a fragment of its pathway.

reaction | equation | compartment | EC | gene rule | PMID
Malic enzyme (NAD) | L-Malate + NAD+ => CO2 + NADH + Pyruvate | cytosol | 1.1.1.39 | NZ_CP070062_1_3019 | -
Malic enzyme (NADP) | L-Malate + NADP+ => CO2 + NADPH + Pyruvate | cytosol | 1.1.1.40 | NZ_CP070062_1_3019 | -
Inorganic diphosphatase | H2O + Diphosphate => H+ + 2 Phosphate | cytosol | 3.6.1.1 | NZ_CP070062_1_3008 | -
Phosphoenolpyruvate carboxykinase | ATP + Oxaloacetate => ADP + CO2 + Phosphoenolpyruvate | cytosol | 4.1.1.49 | NZ_CP070062_1_2521 | -

Subsystem: Anaplerotic Reactions